Pathway: Pinene, camphor and geraniol degradation - Sphingopyxis sp. QXT-31
KEGG pathway sphq00907
Organism: Sphingopyxis sp. QXT-31 (Prokaryotes > Bacteria > Alphaproteobacteria > Sphingopyxis)
Projected from a reference pathway through KEGG orthologs, so not all of it need apply to this organism.
Class: Metabolism > Metabolism of terpenoids and polyketides

## Reactions
- 3-Hydroxy-3-(4-methylpent-3-en-1-yl)glutaryl-CoA => 7-Methyl-3-oxo-6-octenoyl-CoA. 3-Hydroxy-3-(4-methylpent-3-en-1-yl)glutaryl-CoA <=> 7-Methyl-3-oxo-6-octenoyl-CoA + Acetate (R08090, EC 4.1.3.4). Catalysed by hydroxymethylglutaryl-CoA lyase: BWQ93_06680.
- 7-Methyl-3-oxo-6-octenoyl-CoA => 5-Methylhex-4-enoyl-CoA. 7-Methyl-3-oxo-6-octenoyl-CoA + CoA <=> 5-Methylhex-4-enoyl-CoA + Acetyl-CoA (R08091, EC 2.3.1.16). Catalysed by acetyl-CoA acyltransferase: BWQ93_11480, BWQ93_14320.
- (2E)-5-Methylhexa-2,4-dienoyl-CoA => 3-Hydroxy-5-methylhex-4-enoyl-CoA. (2E)-5-Methylhexa-2,4-dienoyl-CoA + H2O <=> 3-Hydroxy-5-methylhex-4-enoyl-CoA (R08093, EC 4.2.1.17). Catalysed by enoyl-CoA hydratase: BWQ93_14740.
- 5-Methyl-3-oxo-4-hexenoyl-CoA => 3-Methylcrotonyl-CoA. 5-Methyl-3-oxo-4-hexenoyl-CoA + CoA <=> 3-Methylcrotonyl-CoA + Acetyl-CoA (R08095, EC 2.3.1.16). Catalysed by acetyl-CoA acyltransferase: BWQ93_11480, BWQ93_14320.
- cis-2-Methyl-5-isopropylhexa-2,5-dienoyl-CoA => 3-Hydroxy-2,6-dimethyl-5-methylene-heptanoyl-CoA. cis-2-Methyl-5-isopropylhexa-2,5-dienoyl-CoA + H2O <=> 3-Hydroxy-2,6-dimethyl-5-methylene-heptanoyl-CoA (R06411, EC 4.2.1.17). Catalysed by enoyl-CoA hydratase: BWQ93_14740.
- trans-2-Methyl-5-isopropylhexa-2,5-dienoyl-CoA => 3-Hydroxy-2,6-dimethyl-5-methylene-heptanoyl-CoA. trans-2-Methyl-5-isopropylhexa-2,5-dienoyl-CoA + H2O <=> 3-Hydroxy-2,6-dimethyl-5-methylene-heptanoyl-CoA (R06412, EC 4.2.1.17). Catalysed by enoyl-CoA hydratase: BWQ93_14740.
